ARA (lmarmiesse/TIMViz): CMP-KDO biosynthesis I
Organism: Arabidopsis thaliana
4 reactions and 11 genes.

reaction | equation | compartment | EC | gene rule | PMID
DARAB5PISOM_RXN: DARAB5PISOM-RXN | D-ribulose 5-phosphate => D-arabinose 5-phosphate | cytosol | 5.3.1.13 | SETH3 | -
KDO_8PSYNTH_RXN: KDO-8PSYNTH-RXN | D-arabinose 5-phosphate + H2O + phosphoenolpyruvate => pI + 3-deoxy-D-manno-octulosonate 8-phosphate | cytosol | 2.5.1.55 | GQT-2465 or GQT-2464 or GQT-2463 or GQT-571 or GQT-570 or GQT-569 or GQT-423 or ATKDSA2 or AtkdsA1 or GQT-2465 or GQT-2464 or GQT-2463 or GQT-571 or GQT-570 or GQT-569 or GQT-423 or ATKDSA2 or AtkdsA1 | -
KDO_8PPHOSPHAT_RXN: KDO-8PPHOSPHAT-RXN | H2O + 3-deoxy-D-manno-octulosonate 8-phosphate => 3-deoxy-D-manno-octulosonate + pI | cytosol | 3.1.3.45 | - | -
CPM_KDOSYNTH_RXN: CPM-KDOSYNTH-RXN | 3-deoxy-D-manno-octulosonate + CTP => CMP-3-deoxy-D-manno-octulosonate + diphosphate | cytosol | 2.7.7.38 | CKS or CKS | -